Cardiolipin Biosynthesis CL(a-13:0/i-20:0/a-15:0/i-22:0)[rac] (SMP0476071)

Organism: Homo sapiens
Category: Metabolite Pathway / Metabolic

Description
Cardiolipin (CL) is an important component of the inner mitochondrial membrane where it constitutes about 20% of the total lipid composition. It is essential for the optimal function of numerous enzymes that are involved in mitochondrial energy metabolism (Wikipedia). Cardiolipin biosynthesis occurs mainly in the mitochondria, but there also exists an alternative synthesis route for CDP-diacylglycerol that takes place in the endoplasmic reticulum. This second route may supplement this pathway. All membrane-localized enzymes are coloured dark green in the image. First, dihydroxyacetone phosphate (or glycerone phosphate) from glycolysis is used by the cytosolic enzyme glycerol-3-phosphate dehydrogenase [NAD(+)] to synthesize sn-glycerol 3-phosphate. Second, the mitochondrial outer membrane enzyme glycerol-3-phosphate acyltransferase esterifies an acyl-group to the sn-1 position of sn-glycerol 3-phosphate to form 1-acyl-sn-glycerol 3-phosphate (lysophosphatidic acid or LPA). Third, the enzyme 1-acyl-sn-glycerol-3-phosphate acyltransferase converts LPA into phosphatidic acid (PA or 1,2-diacyl-sn-glycerol 3-phosphate) by esterifying an acyl-group to the sn-2 position of the glycerol backbone. PA is then transferred to the inner mitochondrial membrane to continue cardiolipin synthesis. Fourth, magnesium-dependent phosphatidate cytidylyltransferase catalyzes the conversion of PA into CDP-diacylglycerol. Fifth, CDP-diacylglycerol--glycerol-3-phosphate 3-phosphatidyltransferase synthesizes phosphatidylglycerophosphate (PGP). Sixth, phosphatidylglycerophosphatase and protein-tyrosine phosphatase dephosphorylates PGP to form phosphatidylglycerol (PG). Last, cardiolipin synthase catalyzes the synthesis of cardiolipin by transferring a phosphatidyl group from a second CDP-diacylglycerol to PG. It requires a divalent metal cation cofactor.

Reactions among these elements
1. Dihydroxyacetone phosphate + NADH => Glycerol 3-phosphate + NAD; catalysed by Glycerol-3-phosphate dehydrogenase [NAD(+)], cytoplasmic (GPD1)
2. Anteisotridecanoyl-CoA + Glycerol 3-phosphate => Coenzyme A + LysoPA(a-13:0/0:0); catalysed by Glycerol-3-phosphate acyltransferase (GPAM)
3. LysoPA(a-13:0/0:0) + Isoeicosanoyl-CoA => PA(a-13:0/i-20:0) + Coenzyme A; catalysed by 1-Acyl-sn-glycerol-3-phosphate acyltransferase epsilon (AGPAT5)
4. Cytidine triphosphate + PA(a-13:0/i-20:0) => Pyrophosphate + CDP-DG(a-13:0/i-20:0); catalysed by Phosphatidate cytidylyltransferase 2 (CDS2)
5. CDP-DG(a-13:0/i-20:0) + Glycerol 3-phosphate => PGP(a-13:0/i-20:0) + Cytidine monophosphate; catalysed by CDP-diacylglycerol--glycerol-3-phosphate 3-phosphatidyltransferase, mitochondrial (PGS1)

Proteins
Glycerol-3-phosphate dehydrogenase [NAD(+)], cytoplasmic (GPD1, P21695); 1-Acyl-sn-glycerol-3-phosphate acyltransferase epsilon (AGPAT5, Q9NUQ2); Phosphatidate cytidylyltransferase 2 (CDS2, O95674); CDP-diacylglycerol--glycerol-3-phosphate 3-phosphatidyltransferase, mitochondrial (PGS1, Q32NB8); Phosphatidylglycerophosphatase and protein-tyrosine phosphatase 1 (PTPMT1, Q8WUK0); Cardiolipin synthase (CRLS1, Q9UJA2); Glycerol-3-phosphate acyltransferase

Genes in the diagram
GPAM

Metabolites
Anteisotridecanoyl-CoA; CDP-DG(a-13:0/i-20:0); CDP-DG(a-15:0/i-22:0); Coenzyme A; Cytidine monophosphate; Cytidine triphosphate; Dihydroxyacetone phosphate; Glycerol 3-phosphate; Hydrogen Ion; Isoeicosanoyl-CoA; LysoPA(a-13:0/0:0); NAD; NADH; PA(a-13:0/i-20:0); PG(16:0/16:0); PGP(a-13:0/i-20:0); Phosphate; Pyrophosphate; Water

References
PMID 16678169, PMID 21173190, PMID 22409430, PMID 24549054, PMID 7772607, PMID 14702039, PMID 17974005